De Novo Triacylglycerol Biosynthesis TG(8:0/i-18:0/a-25:0) (SMP0037707, PW038610)

Organism: Homo sapiens
Category: Metabolic

Description
A triglyceride (TG, triacylglycerol, TAG, or triacylglyceride) is an ester derived from glycerol and three fatty acids. Triglycerides are the main constituents of body fat in humans and other animals, as well as vegetable fat. They are also present in the blood to enable the bidirectional transference of adipose fat and blood glucose from the liver, and are a major component of human skin oils. (Wikipedia) De novo biosynthesis of triglycerides is also known as the phosphatidic acid pathway, and it is mainly associated with the liver and adipose tissue. All membrane-localized enzymes are coloured dark green in the image. First, dihydroxyacetone phosphate (or glycerone phosphate) from glycolysis is used by the cytosolic enzyme glycerol-3-phosphate dehydrogenase [NAD(+)] to synthesize sn-glycerol 3-phosphate. Second, the mitochondrial outer membrane enzyme glycerol-3-phosphate acyltransferase esterifies an acyl-group to the sn-1 position of sn-glycerol 3-phosphate to form 1-acyl-sn-glycerol 3-phosphate (lysophosphatidic acid or LPA). The next three steps are localized to the endoplasmic reticulum membrane. The enzyme 1-acyl-sn-glycerol-3-phosphate acyltransferase converts LPA into phosphatidic acid (1,2-diacyl-sn-glycerol 3-phosphate) by esterifying an acyl-group to the sn-2 position of the glycerol backbone. Next, magnesium-dependent phosphatidate phosphatase catalyzes the conversion of phosphatidic acid into diacylglycerol. Last, the enzyme diacylglycerol O-acyltransferase synthesizes triacylglycerol from diacylglycerol and a fatty acyl-CoA.

Reactions and transport
1. NADH + Dihydroxyacetone phosphate + Hydrogen Ion => NAD + Glycerol 3-phosphate; catalyst: Glycerol-3-phosphate dehydrogenase [NAD(+)], cytoplasmic (GPD1)
2. Octanoyl-CoA + Glycerol 3-phosphate => Coenzyme A + LPA(8:0/0:0); catalyst: Glycerol-3-phosphate acyltransferase 1, mitochondrial (GPAM)
3. LPA(8:0/0:0) + Isooctadecanoyl-CoA => Coenzyme A + PA(8:0/i-18:0); catalyst: 1-acyl-sn-glycerol-3-phosphate acyltransferase alpha (AGPAT1)
4. Water + PA(8:0/i-18:0) => DG(8:0/i-18:0/0:0) + Phosphate; catalyst: Phosphatidate phosphatase LPIN1 (LPIN1)
5. DG(8:0/i-18:0/0:0) + Anteisopentacosanoyl-CoA => Coenzyme A + TG(8:0/i-18:0/a-25:0); catalyst: Diacylglycerol O-acyltransferase 1 (DGAT1)

Linked pathways
Glycolysis via Dihydroxyacetone phosphate

Proteins
Glycerol-3-phosphate acyltransferase 1, mitochondrial (GPAM, Q9HCL2); Glycerol-3-phosphate dehydrogenase [NAD(+)], cytoplasmic (GPD1, P21695); 1-acyl-sn-glycerol-3-phosphate acyltransferase alpha (AGPAT1, Q99943); Diacylglycerol O-acyltransferase 1 (DGAT1, O75907); Phosphatidate phosphatase LPIN1 (LPIN1, Q14693)

Metabolites
Anteisopentacosanoyl-CoA; Coenzyme A; DG(8:0/i-18:0/0:0); Dihydroxyacetone phosphate; Glycerol 3-phosphate; Hydrogen Ion; Isooctadecanoyl-CoA; LPA(8:0/0:0); NAD; NADH; Octanoyl-CoA; PA(8:0/i-18:0); Phosphate; TG(8:0/i-18:0/a-25:0); Water

References
PMID 18238778, PMID 21873652, PMID 16214399, PMID 8944226, PMID 24549054, PMID 7772607, PMID 14702039, PMID 17974005